Methionine metabolism;Urea cycle and metabolism of amino groups in an organism or community that the file does not name
Subsystem of miCZ_H (jdtibochab/sensitivityAnalysis), a genome-scale metabolic model of an organism or community that the file does not name. It holds 4 reactions and 3 genes.

1. S-adenosyl-L-methionine carboxy-lyase, EC 4.1.1.50
   S-Adenosyl-L-methionine + H+ => S-Adenosylmethioninamine + CO2  (cytoplasm)
   Genes: maker_Scaffold_76-augustus-gene-0.263

2. S-adenosylmethioninamine:putrescine 3-aminopropyltransferase, EC 2.5.1.16
   S-Adenosylmethioninamine + Putrescine => 5-Methylthioadenosine + H+ + Spermidine  (cytoplasm)
   Genes: maker_Scaffold_369-snap-gene-0.129
   Note: Chlorella vulgaris is able to produce spermine

3. methylthioadenosine nucleosidase - adenosylhomocysteine nucleosidase, EC 3.2.2.9, 3.2.2.16
   5-Methylthioadenosine + H2O => 5-Methylthio-D-ribose + Adenine  (cytoplasm)
   Genes: maker_Scaffold_64-augustus-gene-0.273

4. S-adenosylmethioninamine:putrescine 3-aminopropyltransferase, mitochondria, EC 2.5.1.16
   S-Adenosylmethioninamine + Putrescine => 5-Methylthioadenosine + H+ + Spermidine  (mitochondria)
   Genes: maker_Scaffold_369-snap-gene-0.129
   Note: Chlorella vulgaris is able to produce spermine